Glycosphingolipid biosynthesis-ganglio series in Homo sapiens
Subsystem of blankName (saracardoso/Metabolic_Models), a genome-scale metabolic model of Homo sapiens. It holds 32 reactions and 24 genes.

- LacCer pool + UDP-N-acetyl-D-galactosamine -> GA2 + H+ + UDP in the cytosol. MAR00815 (EC 2.4.1.92), encoded by B4GALNT1. Closed in the default model.
- GA2 + UDP-galactose -> GA1 + H+ + UDP in the cytosol. MAR00816 (EC 2.4.1.62), encoded by B3GALT4.
- CMP-N-acetylneuraminate + GA1 -> CMP + GM1b + H+ in the cytosol. MAR00817 (EC 2.4.99.4), encoded by ST3GAL1 or ST3GAL4 or ST3GAL2.
- CMP-N-acetylneuraminate + GM1b -> CMP + GD1c + H+ in the cytosol. MAR00822 (EC 2.4.99.-), encoded by ST8SIA5. Closed in the default model.
- CMP-N-acetylneuraminate + GM1b -> CMP + GD1a + H+ in the cytosol. MAR00823 (EC 2.4.99.-, 2.4.99.7), encoded by ST6GALNAC5 or ST6GALNAC4 or ST6GALNAC6 or ST6GALNAC3.
- GD1a + H2O -> GM1 + N-acetylneuraminate in the cytosol. MAR00838 (EC 3.2.1.18), encoded by NEU2 or NEU3 or NEU4 or NEU1.
- GM1 + H2O -> galactose + GM2 in the cytosol. MAR00830 (EC 3.2.1.23), encoded by LCT and GLB1L and GLB1 and TMPPE.
- GM2 + H2O -> GM3 + N-acetylgalactosamine in the cytosol. MAR00828 (EC 3.2.1.52), encoded by HEXB or HEXD or HEXA.
- GM3 + H2O -> LacCer pool + N-acetylneuraminate in the cytosol. MAR00825 (EC 3.2.1.18), encoded by NEU2 or NEU3 or NEU4 or NEU1.
- CMP-N-acetylneuraminate + LacCer pool -> CMP + GM3 + H+ in the cytosol. MAR00824 (EC 2.4.99.9), encoded by ST3GAL5.
- GM3 + UDP-N-acetyl-D-galactosamine -> GM2 + H+ + UDP in the cytosol. MAR00827 (EC 2.4.1.92), encoded by B4GALNT1. Closed in the default model.
- GM2 + UDP-galactose -> GM1 + H+ + UDP in the cytosol. MAR00829 (EC 2.4.1.62), encoded by B3GALT4.
- CMP-N-acetylneuraminate + GM1 -> CMP + GD1a + H+ in the cytosol. MAR00837 (EC 2.4.99.4), encoded by ST3GAL1 or ST3GAL4 or ST3GAL2.
- CMP-N-acetylneuraminate + GD1a -> CMP + GT1a + H+ in the cytosol. MAR00839 (EC 2.4.99.-), encoded by ST8SIA5. Closed in the default model.
- CMP-N-acetylneuraminate + GT1a -> CMP + GQ1b + H+ in the cytosol. MAR00854 (EC 2.4.99.8), encoded by ST8SIA1.
- GQ1b + H2O -> GT1b + N-acetylneuraminate in the cytosol. MAR00847 (EC 3.2.1.18), encoded by NEU2 or NEU3 or NEU4 or NEU1.
- GT1b + H2O -> GD1b + N-acetylneuraminate in the cytosol. MAR00845 (EC 3.2.1.18), encoded by NEU2 or NEU3 or NEU4 or NEU1.
- CMP-N-acetylneuraminate + GD1b -> CMP + GT1b + H+ in the cytosol. MAR00844 (EC 2.4.99.4), encoded by ST3GAL1 or ST3GAL4 or ST3GAL2.
- CMP-N-acetylneuraminate + GT1b -> CMP + GQ1b + H+ in the cytosol. MAR00846 (EC 2.4.99.-), encoded by ST8SIA5. Closed in the default model.
- CMP-N-acetylneuraminate + GT1b -> CMP + GQ1balpha + H+ in the cytosol. MAR00848 (EC 2.4.99.-), encoded by ST6GALNAC6.
- CMP-N-acetylneuraminate + GD1a -> CMP + GT1b + H+ in the cytosol. MAR00853 (EC 2.4.99.8), encoded by ST8SIA1.
- CMP-N-acetylneuraminate + GM1 -> CMP + GD1b + H+ in the cytosol. MAR00852 (EC 2.4.99.8), encoded by ST8SIA1.
- GM2 + H2O -> GA2 + N-acetylneuraminate in the cytosol. MAR00850 (EC 3.2.1.18), encoded by NEU2 or NEU3 or NEU4 or NEU1.
- GA2 + H2O -> LacCer pool + N-acetylgalactosamine in the cytosol. MAR00821 (EC 3.2.1.52), encoded by HEXB or HEXD or HEXA.
- CMP-N-acetylneuraminate + GA2 -> CMP + GM2 + H+ in the cytosol. MAR00849 (EC 2.4.99.9), encoded by ST6GALNAC2 or ST3GAL5.
- CMP-N-acetylneuraminate + GM2 -> CMP + GD2 + H+ in the cytosol. MAR00851 (EC 2.4.99.8), encoded by ST8SIA1.
- GD2 + UDP-galactose -> GD1b + H+ + UDP in the cytosol. MAR00843 (EC 2.4.1.62), encoded by B3GALT4.
- CMP-N-acetylneuraminate + GM3 -> CMP + GD3 + H+ in the cytosol. MAR00841 (EC 2.4.99.8), encoded by ST8SIA1.
- GD3 + UDP-N-acetyl-D-galactosamine -> GD2 + H+ + UDP in the cytosol. MAR00842 (EC 2.4.1.92), encoded by B4GALNT1. Closed in the default model.
- CMP-N-acetylneuraminate + GD3 -> CMP + GT3 + H+ in the cytosol. MAR00855 (EC 2.4.99.8, 2.4.99.-), encoded by ST8SIA5 or ST8SIA1.
- GA1 + H2O -> GA2 + galactose in the cytosol. MAR00819 (EC 3.2.1.23), encoded by LCT and GLB1L and GLB1 and TMPPE.
- CMP-N-acetylneuraminate + GA1 -> CMP + GM1 + H+ in the cytosol. MAR00820 (EC 2.4.99.9), encoded by ST3GAL5.